Lactobacillus crispatus strain UMNLC20 (Tjmoutinho/Lactobacillus): Reactions with no subsystem (part 1 of 2)
Organism: Lactobacillus crispatus
251 reactions and 180 genes.

1. N-Acyl-L-aspartate amidohydrolase (rxn00390_c), EC 3.5.1.15
   H2O + N-Acyl-L-aspartate <=> L-Aspartate + Carboxylic acid  (cytosol)
   Genes: 47770__SBML_DOTTSBML_DOT__peg_._1414

2. aminopeptidase (rxn12637_c), EC 3.4.13.18
   H2O + gly-asp-L <=> Glycine + L-Aspartate  (cytosol)
   Genes: 47770__SBML_DOTTSBML_DOT__peg_._705 or 47770__SBML_DOTTSBML_DOT__peg_._172

3. Gly-Phe aminopeptidase (rxn12846_c), EC 3.4.11.2
   H2O + Gly-Phe <=> Glycine + L-Phenylalanine  (cytosol)
   Genes: 47770__SBML_DOTTSBML_DOT__peg_._705 or 47770__SBML_DOTTSBML_DOT__peg_._172

4. aminopeptidase (rxn12641_c), EC 3.4.13.18
   H2O + L-alanylglycine <=> Glycine + L-Alanine  (cytosol)
   Genes: 47770__SBML_DOTTSBML_DOT__peg_._705 or 47770__SBML_DOTTSBML_DOT__peg_._172

5. Gly-Try aminopeptidase (rxn12847_c), EC 3.4.11.2
   H2O + Gly-Tyr <=> Glycine + L-Tyrosine  (cytosol)
   Genes: 47770__SBML_DOTTSBML_DOT__peg_._705 or 47770__SBML_DOTTSBML_DOT__peg_._172

6. aminopeptidase (rxn12646_c), EC 3.4.13.18
   H2O + Gly-Gln <=> Glycine + L-Glutamine  (cytosol)
   Genes: 47770__SBML_DOTTSBML_DOT__peg_._705 or 47770__SBML_DOTTSBML_DOT__peg_._172

7. Gly-Cys aminopeptidase (rxn12844_c), EC 3.4.11.2
   H2O + Gly-Cys <=> Glycine + L-Cysteine  (cytosol)
   Genes: 47770__SBML_DOTTSBML_DOT__peg_._705 or 47770__SBML_DOTTSBML_DOT__peg_._172

8. methionyl aminopeptidase (rxn12634_c)
   H2O + gly-glu-L <=> L-Glutamate + Glycine  (cytosol)
   Genes: 47770__SBML_DOTTSBML_DOT__peg_._705 or 47770__SBML_DOTTSBML_DOT__peg_._172

9. 10-Formyltetrahydrofolate:L-glutamate ligase (ADP-forming) (rxn01210_c), EC 6.3.2.12, 6.3.2.17
   ATP + L-Glutamate + 10-Formyltetrahydrofolate => ADP + Phosphate + H+ + 10-Formyl-THF-L-glutamate  (cytosol)
   Genes: 47770__SBML_DOTTSBML_DOT__peg_._423 and 47770__SBML_DOTTSBML_DOT__peg_._423

10. methionyl aminopeptidase (rxn12640_c)
   H2O + ala-L-glu-L <=> L-Glutamate + L-Alanine  (cytosol)
   Genes: 47770__SBML_DOTTSBML_DOT__peg_._705 or 47770__SBML_DOTTSBML_DOT__peg_._172

11. 4-Hydroxy-L-glutamate:2-oxoglutarate aminotransferase (rxn02339_c), EC 2.6.1.23
   2-Oxoglutarate + 4-Hydroxy-L-glutamate <=> L-Glutamate + 4-Hydroxy-2-oxoglutarate  (cytosol)
   Genes: 47770__SBML_DOTTSBML_DOT__peg_._829

12. ATP:L-glutamate 1-phosphotransferase (rxn00181_c), EC 2.7.2.13
   ATP + L-Glutamate + H+ <=> ADP + L-Glutamyl 1-phosphate  (cytosol)
   Genes: 47770__SBML_DOTTSBML_DOT__peg_._789

13. GramPositiveBiomass auto biomass (bio1)
   41.2914 ATP + 0.00793966 NAD + 0.00793966 NADP + 0.00793966 CoA + 0.00793966 FAD + 0.00793966 Pyridoxal phosphate + 0.00793966 S-Adenosyl-L-methionine + 0.261005 L-Glutamate + 0.00793966 Heme + 0.00793966 Mn2+ + 0.409331 Glycine + 0.00793966 Zn2+ + 0.267561 L-Alanine + 0.0424026 GTP + 0.323695 L-Lysine + 0.148326 L-Aspartate + 0.00793966 GSH + 0.00793966 Sulfate + 0.193398 L-Arginine + 0.0261242 CTP + 0.261005 L-Glutamine + 0.216753 L-Serine + 0.00793966 TPP + 0.00793966 Cu2+ + 0.113498 L-Methionine + 0.0282247 UTP + 0.00793966 Ca2+ + 0.0544956 L-Tryptophan + 0.176189 L-Phenylalanine + 41.257 H+ + 0.11104 L-Tyrosine + 0.056954 L-Cysteine + 0.00793966 Tetrahydrofolate + 0.00793966 Cl- + 0.34746 L-Leucine + 0.0169809 dATP + 0.00793966 Putrescine + 0.0819482 L-Histidine + 0.161028 L-Proline + 0.148326 L-Asparagine + 0.00793966 Co2+ + 0.307716 L-Valine + 0.186842 L-Threonine + 0.00793966 Calomide + 0.00793966 10-Formyltetrahydrofolate + 0.00793966 K+ + 0.00793966 Riboflavin + 0.00989613 dGTP + 0.00793966 Mg + 0.00793966 Spermidine + 0.270429 L-Isoleucine + 0.00793966 5-Methyltetrahydrofolate + 0.00989613 dCTP + 0.0169809 TTP + 0.00793966 Siroheme + 0.00180606 Bactoprenyl diphosphate + 0.00793966 Fe2+ + 0.00793966 fe3 + 0.00180606 tcam + 0.00793966 ACP + 0.00793966 2-Demethylmenaquinone 8 + 0.00793966 Menaquinone 8 + 0.00858713 phosphatidylethanolamine dioctadecanoyl + 0.00858713 Phosphatidylglycerol dioctadecanoyl + 0.00793966 Ubiquinone-8 + 0.00180606 Peptidoglycan polymer (n subunits) + 0.00180606 glycerol teichoic acid (n=45), linked, unsubstituted + 0.00180606 glycerol teichoic acid (n=45), linked, D-ala substituted + 0.00180606 glycerol teichoic acid (n=45), linked, glucose substituted + 0.00858713 Diisoheptadecanoylphosphatidylethanolamine + 0.00858713 Dianteisoheptadecanoylphosphatidylethanolamine + 0.00858713 Diisoheptadecanoylphosphatidylglycerol + 0.00858713 Dianteisoheptadecanoylphosphatidylglycerol + 0.00180606 Stearoyllipoteichoic acid (n=24), linked, unsubstituted + 0.00180606 Isoheptadecanoyllipoteichoic acid (n=24), linked, unsubstituted + 0.00180606 Anteisoheptadecanoyllipoteichoic acid (n=24), linked, unsubstituted + 0.00180606 Stearoyllipoteichoic acid (n=24), linked, glucose substituted + 0.00180606 Isoheptadecanoyllipoteichoic acid (n=24), linked, glucose substituted + 0.00180606 Anteisoheptadecanoyllipoteichoic acid (n=24), linked, glucose substituted + 0.00180606 Stearoyllipoteichoic acid (n=24), linked, N-acetyl-D-glucosamine + 0.00180606 Isoheptadecanoyllipoteichoic acid (n=24), linked, N-acetyl-D-glucosamine + 0.00180606 Anteisoheptadecanoyllipoteichoic acid (n=24), linked, N-acetyl-D-glucosamine + 0.00180606 Stearoyllipoteichoic acid (n=24), linked, D-alanine substituted + 0.00180606 Isoheptadecanoyllipoteichoic acid (n=24), linked, D-alanine substituted + 0.00180606 Anteisoheptadecanoyllipoteichoic acid (n=24), linked, D-alanine substituted + 0.00858713 Stearoylcardiolipin (B. subtilis) + 0.00858713 Isoheptadecanoylcardiolipin (B. subtilis) + 0.00858713 Anteisoheptadecanoylcardiolipin (B. subtilis) + Protein biosynthesis + DNA replication + RNA transcription => 45.354 H2O + 41.257 ADP + 41.2491 Phosphate + 0.1849 PPi + 0.00793966 Dimethylbenzimidazole + 0.00793966 Cobinamide + Biomass + 0.00793966 apo-ACP + 0.00722423 Peptidoglycan polymer (n-1 subunits)  (cytosol)

14. Peptidoglycan subunit synthesis (rxn10199_c)
   Undecaprenyl-diphospho-N-acetylmuramoyl--N-acetylglucosamine-L-ala-D-glu-meso-2-6-diaminopimeloyl-D-ala-D-ala + Peptidoglycan polymer (n-1 subunits) <=> Bactoprenyl diphosphate + Peptidoglycan polymer (n subunits)  (cytosol)
   Genes: 47770__SBML_DOTTSBML_DOT__peg_._1427 or 47770__SBML_DOTTSBML_DOT__peg_._1621

15. Teichoic acid (glucose substituted) export (rxn10195_c), EC 3.6.3.40
   Prenol-45n teichoic acid-glucose substituted + Peptidoglycan polymer (n-1 subunits) => H+ + Undecaprenylphosphate + glycerol teichoic acid (n=45), linked, glucose substituted  (cytosol)

16. Teichoic acid (unsubstituted) export (rxn10194_c), EC 3.6.3.40
   Prenol-45n teichoic acid + Peptidoglycan polymer (n-1 subunits) => H+ + Undecaprenylphosphate + glycerol teichoic acid (n=45), linked, unsubstituted  (cytosol)

17. Teichoic acid (D-alanine substituted) export (rxn10196_c), EC 3.6.3.40
   Prenol-45n teichoic acid-alanine substituted + Peptidoglycan polymer (n-1 subunits) => H+ + Undecaprenylphosphate + glycerol teichoic acid (n=45), linked, D-ala substituted  (cytosol)

18. methionyl aminopeptidase (rxn12644_c)
   H2O + ala-L-Thr-L <=> L-Alanine + L-Threonine  (cytosol)
   Genes: 47770__SBML_DOTTSBML_DOT__peg_._705 or 47770__SBML_DOTTSBML_DOT__peg_._172

19. aminopeptidase (rxn12639_c), EC 3.4.13.18
   H2O + Ala-Gln <=> L-Alanine + L-Glutamine  (cytosol)
   Genes: 47770__SBML_DOTTSBML_DOT__peg_._705 or 47770__SBML_DOTTSBML_DOT__peg_._172

20. aminopeptidase (rxn12633_c), EC 3.4.13.18
   H2O + ala-L-asp-L <=> L-Alanine + L-Aspartate  (cytosol)
   Genes: 47770__SBML_DOTTSBML_DOT__peg_._705 or 47770__SBML_DOTTSBML_DOT__peg_._172

21. aminopeptidase (rxn12642_c), EC 3.4.13.18
   H2O + Ala-His <=> L-Alanine + L-Histidine  (cytosol)
   Genes: 47770__SBML_DOTTSBML_DOT__peg_._705 or 47770__SBML_DOTTSBML_DOT__peg_._172

22. methionyl aminopeptidase (rxn12636_c)
   H2O + H+ + met-L-ala-L <=> L-Alanine + L-Methionine  (cytosol)
   Genes: 47770__SBML_DOTTSBML_DOT__peg_._705 or 47770__SBML_DOTTSBML_DOT__peg_._172

23. aminopeptidase (rxn12635_c), EC 3.4.13.18
   H2O + Gly-Met <=> Glycine + L-Methionine  (cytosol)
   Genes: 47770__SBML_DOTTSBML_DOT__peg_._705 or 47770__SBML_DOTTSBML_DOT__peg_._172

24. Gly-Leu aminopeptidase (rxn12845_c), EC 3.4.11.2
   H2O + Gly-Leu <=> Glycine + L-Leucine  (cytosol)
   Genes: 47770__SBML_DOTTSBML_DOT__peg_._705 or 47770__SBML_DOTTSBML_DOT__peg_._172

25. Glycodeoxycholate amidohydrolase (rxn03094_c), EC 3.5.1.24
   H2O + Glycodeoxycholate <=> Glycine + Deoxycholate  (cytosol)
   Genes: 47770__SBML_DOTTSBML_DOT__peg_._93

26. methionyl aminopeptidase (rxn12645_c)
   H2O + gly-asn-L <=> Glycine + L-Asparagine  (cytosol)
   Genes: 47770__SBML_DOTTSBML_DOT__peg_._705 or 47770__SBML_DOTTSBML_DOT__peg_._172

27. Taurodeoxycholate amidohydrolase (rxn03095_c), EC 3.5.1.24
   H2O + Taurodeoxycholate <=> Taurine + Deoxycholate  (cytosol)
   Genes: 47770__SBML_DOTTSBML_DOT__peg_._93

28. thiazole phosphate synthesis (rxn09310_c)
   ATP + L-Tyrosine + L-Cysteine + 1-deoxy-D-xylulose5-phosphate => H2O + CO2 + PPi + AMP + L-Alanine + 2 H+ + 4-Methyl-5--2-phosphoethyl-thiazole + 4-Hydroxy-benzylalcohol  (cytosol)
   Genes: 47770__SBML_DOTTSBML_DOT__peg_._396

29. O-Acylcarnitine acylhydrolase (rxn06062_c), EC 3.1.1.28
   H2O + O-Acylcarnitine <=> Carboxylic acid + H+ + Carnitine  (cytosol)
   Genes: 47770__SBML_DOTTSBML_DOT__peg_._740 or 47770__SBML_DOTTSBML_DOT__peg_._878

30. rxn07056 (rxn07056_c), EC 3.5.1.1, 3.5.1.12, 3.5.1.19
   H2O + Amide <=> NH3 + Carboxylic acid  (cytosol)
   Genes: 47770__SBML_DOTTSBML_DOT__peg_._330

31. isohexadecanoyl-lipoteichoic acid synthesis (n=24), linked, unsubstituted (rxn10297_c), EC 2.7.8.12
   24 CDPglycerol + Diglucosyl-1,2 diisohexadecanoylglycerol <=> 24 CMP + 24 H+ + Isohexadecanoyllipoteichoic acid (n=24), linked, unsubstituted  (cytosol)
   Genes: 47770__SBML_DOTTSBML_DOT__peg_._89

32. isohexadecanoyl-lipoteichoic acid synthesis (n=24), unlinked, D-alanine substituted (rxn10324_c)
   24 ATP + 24 D-Alanine + Isohexadecanoyllipoteichoic acid (n=24), linked, unsubstituted => 24 PPi + 24 AMP + 48 H+ + Isohexadecanoyllipoteichoic acid (n=24), linked, D-alanine substituted  (cytosol)
   Genes: 47770__SBML_DOTTSBML_DOT__peg_._1265

33. isohexadecanoyl-lipoteichoic acid synthesis (n=24), linked, glucose substituted (rxn10306_c), EC 2.4.1.52
   24 UDP-glucose + Isohexadecanoyllipoteichoic acid (n=24), linked, unsubstituted <=> 24 UDP + Isohexadecanoyllipoteichoic acid (n=24), linked, glucose substituted  (cytosol)
   Genes: 47770__SBML_DOTTSBML_DOT__peg_._85

34. DNA replication (rxn13783_c)
   => DNA replication  (cytosol)
   Genes: (47770__SBML_DOTTSBML_DOT__peg_._2024 or 47770__SBML_DOTTSBML_DOT__peg_._599) and (47770__SBML_DOTTSBML_DOT__peg_._585 or 47770__SBML_DOTTSBML_DOT__peg_._995) and 47770__SBML_DOTTSBML_DOT__peg_._1018 and 47770__SBML_DOTTSBML_DOT__peg_._1021 and 47770__SBML_DOTTSBML_DOT__peg_._1022 and 47770__SBML_DOTTSBML_DOT__peg_._1025 and 47770__SBML_DOTTSBML_DOT__peg_._1026 and 47770__SBML_DOTTSBML_DOT__peg_._1124 and 47770__SBML_DOTTSBML_DOT__peg_._136 and 47770__SBML_DOTTSBML_DOT__peg_._1407 and 47770__SBML_DOTTSBML_DOT__peg_._1408 and 47770__SBML_DOTTSBML_DOT__peg_._159 and 47770__SBML_DOTTSBML_DOT__peg_._1846 and 47770__SBML_DOTTSBML_DOT__peg_._376 and 47770__SBML_DOTTSBML_DOT__peg_._592 and 47770__SBML_DOTTSBML_DOT__peg_._593 and 47770__SBML_DOTTSBML_DOT__peg_._934 and 47770__SBML_DOTTSBML_DOT__peg_._94 and 47770__SBML_DOTTSBML_DOT__peg_._942

35. ATP:D-ribose-5-phosphate 1-phosphotransferase (rxn00771_c), EC 2.7.1.18
   ATP + H+ + ribose-5-phosphate <=> ADP + Ribose 1,5-bisphosphate  (cytosol)
   Genes: 47770__SBML_DOTTSBML_DOT__peg_._840

36. isohexadecanoyl-phosphatidate cytidylyltransferase (rxn10225_c), EC 2.7.7.41
   CTP + 1,2-diisohexadecanoyl-sn-glycerol 3-phosphate <=> PPi + H+ + CDP-1,2-diisohexadecanoylglycerol  (cytosol)
   Genes: 47770__SBML_DOTTSBML_DOT__peg_._2076

37. isohexadecanoyl-CDPdiacylglycerol:sn-glycerol-3-phosphate 3-phosphatidyltransferase (rxn10264_c), EC 2.7.8.5
   Glycerol-3-phosphate + CDP-1,2-diisohexadecanoylglycerol <=> CMP + Diisohexadecanoylphosphatidylglycerophosphate  (cytosol)
   Genes: 47770__SBML_DOTTSBML_DOT__peg_._750

38. rxn03463 (rxn03463_c), EC 2.4.99.8
   CMP-N-acetylneuraminate + GT1a <=> CMP + H+ + GQ1  (cytosol)
   Genes: 47770__SBML_DOTTSBML_DOT__peg_._165

39. Acylneuraminyl hydrolase (rxn03465_c), EC 3.2.1.18
   Neu5Ac + GT1b <=> H2O + GQ1  (cytosol)
   Genes: 47770__SBML_DOTTSBML_DOT__peg_._338 or 47770__SBML_DOTTSBML_DOT__peg_._961

40. Lactose galactohydrolase (rxn00816_c), EC 3.2.1.108, 3.2.1.23
   H2O + LACT <=> D-Glucose + Galactose  (cytosol)
   Genes: 47770__SBML_DOTTSBML_DOT__peg_._1988 or 47770__SBML_DOTTSBML_DOT__peg_._1985 or 47770__SBML_DOTTSBML_DOT__peg_._1989 or 47770__SBML_DOTTSBML_DOT__peg_._1985

41. Maltodextrin glucosidase (maltopentaose) (rxn08934_c)
   H2O + Maltopentaose <=> D-Glucose + Maltotetraose  (cytosol)
   Genes: 47770__SBML_DOTTSBML_DOT__peg_._1561

42. Maltodextrin glucosidase (maltohexaose) (rxn08935_c)
   H2O + Maltohexaose <=> D-Glucose + Maltopentaose  (cytosol)
   Genes: 47770__SBML_DOTTSBML_DOT__peg_._1561

43. Maltodextrin glucosidase (maltotetraose) (rxn08933_c)
   H2O + Maltotetraose <=> D-Glucose + Amylotriose  (cytosol)
   Genes: 47770__SBML_DOTTSBML_DOT__peg_._1561

44. D-glucose aldose-ketose-isomerase (rxn00223_c), EC 5.3.1.5
   D-Glucose <=> D-Fructose  (cytosol)
   Genes: 47770__SBML_DOTTSBML_DOT__peg_._836

45. ATP:D-fructose 6-phosphotransferase (rxn00547_c), EC 2.7.1.1, 2.7.1.4
   ATP + D-Fructose <=> ADP + H+ + D-fructose-6-phosphate  (cytosol)
   Genes: 47770__SBML_DOTTSBML_DOT__peg_._1011

46. ITP:D-fructose-6-phosphate 1-phosphotransferase (rxn00557_c), EC 2.7.1.11
   ITP + D-fructose-6-phosphate <=> H+ + IDP + D-fructose-1,6-bisphosphate  (cytosol)
   Genes: 47770__SBML_DOTTSBML_DOT__peg_._1294 or 47770__SBML_DOTTSBML_DOT__peg_._1295

47. UTP:D-fructose-6-phosphate 1-phosphotransferase (rxn00556_c), EC 2.7.1.11
   UTP + D-fructose-6-phosphate <=> UDP + H+ + D-fructose-1,6-bisphosphate  (cytosol)
   Genes: 47770__SBML_DOTTSBML_DOT__peg_._1294 or 47770__SBML_DOTTSBML_DOT__peg_._1295

48. ADP:D-fructose-6-phosphate 1-phosphotransferase (rxn04043_c), EC 2.7.1.146
   ADP + D-fructose-6-phosphate <=> AMP + 2 H+ + D-fructose-1,6-bisphosphate  (cytosol)
   Genes: 47770__SBML_DOTTSBML_DOT__peg_._1073

49. CTP:D-fructose-6-phosphate 1-phosphotransferase (rxn00554_c), EC 2.7.1.11
   CTP + D-fructose-6-phosphate <=> H+ + CDP + D-fructose-1,6-bisphosphate  (cytosol)
   Genes: 47770__SBML_DOTTSBML_DOT__peg_._1294 or 47770__SBML_DOTTSBML_DOT__peg_._1295

50. D-Mannitol-1-phosphate:NAD+ 5-oxidoreductase (rxn00546_c), EC 1.1.1.17
   NAD + D-mannitol-1-phosphate <=> NADH + H+ + D-fructose-6-phosphate  (cytosol)
   Genes: 47770__SBML_DOTTSBML_DOT__peg_._35 or 47770__SBML_DOTTSBML_DOT__peg_._35

51. D-mannose-6-phosphate aldose-ketose-isomerase (rxn00559_c), EC 5.3.1.8
   D-mannose-6-phosphate <=> D-fructose-6-phosphate  (cytosol)
   Genes: 47770__SBML_DOTTSBML_DOT__peg_._830

52. D-glucose-6-phosphate aldose-ketose-isomerase (rxn00558_c), EC 5.3.1.9
   D-glucose-6-phosphate <=> D-fructose-6-phosphate  (cytosol)
   Genes: 47770__SBML_DOTTSBML_DOT__peg_._836

53. Maltodextrin glucosidase (maltoheptaose) (rxn08936_c)
   H2O + Maltoheptaose <=> D-Glucose + Maltohexaose  (cytosol)
   Genes: 47770__SBML_DOTTSBML_DOT__peg_._1561

54. beta-glucosidase (methyl-alpha-D-glucoside) (rxn09978_c), EC 3.2.1.21
   H2O + alpha-Methyl-D-glucoside <=> D-Glucose + Methanol  (cytosol)
   Genes: 47770__SBML_DOTTSBML_DOT__peg_._338 or 47770__SBML_DOTTSBML_DOT__peg_._961

55. beta-glucosidase (rxn09979_c), EC 3.2.1.21
   H2O + beta-Methylglucoside <=> D-Glucose + Methanol  (cytosol)
   Genes: 47770__SBML_DOTTSBML_DOT__peg_._338 or 47770__SBML_DOTTSBML_DOT__peg_._961

56. Gal-beta1->3GalNAc-beta1->4Gal-beta1->4Glc-beta1->1'Cer galactohydrolase (rxn03462_c), EC 3.2.1.23
   H2O + GA1 <=> Galactose + GA2  (cytosol)
   Genes: 47770__SBML_DOTTSBML_DOT__peg_._1985

57. rxn06752 (rxn06752_c), EC 3.2.1.18
   H2O + GM2 <=> Neu5Ac + GA2  (cytosol)
   Genes: 47770__SBML_DOTTSBML_DOT__peg_._338 or 47770__SBML_DOTTSBML_DOT__peg_._961

58. rxn06394 (rxn06394_c), EC 3.2.1.18
   Neu5Ac + LacCer <=> H2O + GM3  (cytosol)
   Genes: 47770__SBML_DOTTSBML_DOT__peg_._338 or 47770__SBML_DOTTSBML_DOT__peg_._961

59. rxn03467 (rxn03467_c), EC 3.2.1.18
   H2O + GT1b <=> Neu5Ac + GD1b  (cytosol)
   Genes: 47770__SBML_DOTTSBML_DOT__peg_._338 or 47770__SBML_DOTTSBML_DOT__peg_._961

60. rxn06760 (rxn06760_c), EC 3.2.1.18
   Neu5Ac + GM1 <=> H2O + GD1a  (cytosol)
   Genes: 47770__SBML_DOTTSBML_DOT__peg_._338 or 47770__SBML_DOTTSBML_DOT__peg_._961

61. rxn03185 (rxn03185_c), EC 2.4.99.8
   CMP-N-acetylneuraminate + GD1a <=> CMP + H+ + GT1b  (cytosol)
   Genes: 47770__SBML_DOTTSBML_DOT__peg_._165

62. rxn06759 (rxn06759_c), EC 2.4.99.8
   CMP-N-acetylneuraminate + GM1 <=> CMP + H+ + GD1b  (cytosol)
   Genes: 47770__SBML_DOTTSBML_DOT__peg_._165

63. ATP:nucleoside-phosphate phosphotransferase (rxn05814_c), EC 2.7.4.4
   ATP + Nucleoside phosphate <=> ADP + NDP  (cytosol)
   Genes: 47770__SBML_DOTTSBML_DOT__peg_._161

64. CDP-diacylglycerol synthetase (n-C14:1) (rxn08308_c), EC 2.7.7.41
   CTP + 1,2-ditetradec-7-enoyl-sn-glycerol 3-phosphate <=> PPi + H+ + CDP-1,2-ditetradec-7-enoylglycerol  (cytosol)
   Genes: 47770__SBML_DOTTSBML_DOT__peg_._2076

65. Phosphatidylglycerol synthase (n-C14:1) (rxn09110_c), EC 2.7.8.5
   Glycerol-3-phosphate + CDP-1,2-ditetradec-7-enoylglycerol <=> CMP + Phosphatidylglycerophosphate ditetradec-7-enoyl  (cytosol)
   Genes: 47770__SBML_DOTTSBML_DOT__peg_._750

66. Glycerophosphodiester phosphodiesterase (Glycerophosphoglycerol) (rxn08669_c), EC 3.1.4.46
   H2O + Glycerophosphoglycerol <=> H+ + Glycerol-3-phosphate + Glycerol  (cytosol)
   Genes: 47770__SBML_DOTTSBML_DOT__peg_._1339 or 47770__SBML_DOTTSBML_DOT__peg_._62 or 47770__SBML_DOTTSBML_DOT__peg_._890

67. isopentadecanoyl-CDPdiacylglycerol:sn-glycerol-3-phosphate 3-phosphatidyltransferase (rxn10262_c), EC 2.7.8.5
   Glycerol-3-phosphate + CDP-1,2-diisopentadecanoylglycerol <=> CMP + Diisopentadecanoylphosphatidylglycerophosphate  (cytosol)
   Genes: 47770__SBML_DOTTSBML_DOT__peg_._750

68. anteisopentadecanoyl-CDPdiacylglycerol:sn-glycerol-3-phosphate 3-phosphatidyltransferase (rxn10263_c), EC 2.7.8.5
   Glycerol-3-phosphate + CDP-1,2-dianteisopentadecanoylglycerol <=> CMP + Dianteisopentadecanoylphosphatidylglycerophosphate  (cytosol)
   Genes: 47770__SBML_DOTTSBML_DOT__peg_._750

69. Phosphatidylglycerol synthase (n-C16:0) (rxn09111_c), EC 2.7.8.5
   Glycerol-3-phosphate + CDP-1,2-dihexadecanoylglycerol <=> CMP + Phosphatidylglycerophosphate dihexadecanoyl  (cytosol)
   Genes: 47770__SBML_DOTTSBML_DOT__peg_._750

70. Phosphatidylglycerol synthase (n-C18:1) (rxn09114_c), EC 2.7.8.5
   Glycerol-3-phosphate + CDP-1,2-dioctadec-11-enoylglycerol <=> CMP + Phosphatidylglycerophosphate dioctadec-11-enoyl  (cytosol)
   Genes: 47770__SBML_DOTTSBML_DOT__peg_._750

71. Phosphatidylglycerol synthase (n-C18:0) (rxn09113_c), EC 2.7.8.5
   Glycerol-3-phosphate + CDP-1,2-dioctadecanoylglycerol <=> CMP + Phosphatidylglycerophosphate dioctadecanoyl  (cytosol)
   Genes: 47770__SBML_DOTTSBML_DOT__peg_._750

72. anteisoheptadecanoyl-CDPdiacylglycerol:sn-glycerol-3-phosphate 3-phosphatidyltransferase (rxn10260_c), EC 2.7.8.5
   Glycerol-3-phosphate + CDP-1,2-dianteisoheptadecanoylglycerol <=> CMP + Dianteisoheptadecanoylphosphatidylglycerophosphate  (cytosol)
   Genes: 47770__SBML_DOTTSBML_DOT__peg_._750

73. anteisoheptadecanoyl-Phosphatidylglycerophosphate phosphohydrolase (rxn10266_c), EC 3.1.3.27
   H2O + Dianteisoheptadecanoylphosphatidylglycerophosphate => Phosphate + H+ + Dianteisoheptadecanoylphosphatidylglycerol  (cytosol)

74. anteisoheptadecanoyl-cardiolipin synthase (rxn10338_c)
   2 Dianteisoheptadecanoylphosphatidylglycerol => Glycerol + Anteisoheptadecanoylcardiolipin (B. subtilis)  (cytosol)

75. Phosphatidylglycerol synthase (n-C14:0) (rxn09109_c), EC 2.7.8.5
   Glycerol-3-phosphate + CDP-1,2-ditetradecanoylglycerol <=> CMP + Phosphatidylglycerophosphate ditetradecanoyl  (cytosol)
   Genes: 47770__SBML_DOTTSBML_DOT__peg_._750

76. isoheptadecanoyl-CDPdiacylglycerol:sn-glycerol-3-phosphate 3-phosphatidyltransferase (rxn10259_c), EC 2.7.8.5
   Glycerol-3-phosphate + CDP-1,2-diisoheptadecanoylglycerol <=> CMP + Diisoheptadecanoylphosphatidylglycerophosphate  (cytosol)
   Genes: 47770__SBML_DOTTSBML_DOT__peg_._750

77. isoheptadecanoyl-Phosphatidylglycerophosphate phosphohydrolase (rxn10265_c), EC 3.1.3.27
   H2O + Diisoheptadecanoylphosphatidylglycerophosphate => Phosphate + H+ + Diisoheptadecanoylphosphatidylglycerol  (cytosol)

78. isoheptadecanoyl-cardiolipin synthase (rxn10337_c)
   2 Diisoheptadecanoylphosphatidylglycerol => Glycerol + Isoheptadecanoylcardiolipin (B. subtilis)  (cytosol)

79. isotetradecanoyl-CDPdiacylglycerol:sn-glycerol-3-phosphate 3-phosphatidyltransferase (rxn10261_c), EC 2.7.8.5
   Glycerol-3-phosphate + CDP-1,2-diisotetradecanoylglycerol <=> CMP + Diisotetradecanoylphosphatidylglycerophosphate  (cytosol)
   Genes: 47770__SBML_DOTTSBML_DOT__peg_._750

80. Phosphatidylglycerol synthase (n-C12:0) (rxn09108_c), EC 2.7.8.5
   Glycerol-3-phosphate + CDP-1,2-didodecanoylglycerol <=> CMP + Phosphatidylglycerophosphate didodecanoyl  (cytosol)
   Genes: 47770__SBML_DOTTSBML_DOT__peg_._750

81. Phosphatidylglycerol synthase (n-C16:1) (rxn09112_c), EC 2.7.8.5
   Glycerol-3-phosphate + CDP-1,2-dihexadec-9-enoylglycerol <=> CMP + Phosphatidylglycerophosphate dihexadec-9-enoyl  (cytosol)
   Genes: 47770__SBML_DOTTSBML_DOT__peg_._750

82. Lysophospholipase L2 (2-acylglycerophosphotidate, n-C18:0) (rxn08822_c), EC 3.1.1.5
   2 H+ + Glycerol-3-phosphate + ocdca => H2O + 2-octadecanoyl-sn-glycerol 3-phosphate  (cytosol)

83. Phospholipase A1 (phosphatidate, n-C18:0) (periplasm) (rxn09128_c), EC 3.1.1.32
   H+ + ocdca + 2-octadecanoyl-sn-glycerol 3-phosphate => H2O + 1,2-dioctadecanoyl-sn-glycerol 3-phosphate  (cytosol)

84. CDP-diacylglycerol synthetase (n-C18:0) (rxn08311_c), EC 2.7.7.41
   CTP + 1,2-dioctadecanoyl-sn-glycerol 3-phosphate <=> PPi + H+ + CDP-1,2-dioctadecanoylglycerol  (cytosol)
   Genes: 47770__SBML_DOTTSBML_DOT__peg_._2076

85. Phosphatidate phosphatase (n-C18:0) (rxn09067_c), EC 3.1.3.4
   H2O + 1,2-dioctadecanoyl-sn-glycerol 3-phosphate => Phosphate + H+ + 1,2-Diacyl-sn-glycerol dioctadecanoyl  (cytosol)

86. stearoyl-UDP-glucosyltransferase (monoglucosyl) (rxn10282_c)
   UDP-glucose + 1,2-Diacyl-sn-glycerol dioctadecanoyl => UDP + Monoglucosyl-1,2 distearoylglycerol  (cytosol)

87. stearoyl-UDP-glucosyltransferase (diglucosyl) (rxn10273_c)
   UDP-glucose + Monoglucosyl-1,2 distearoylglycerol => UDP + Diglucosyl-1,2 distearoylglycerol  (cytosol)

88. stearoyl-lipoteichoic acid synthesis (n=24), linked, unsubstituted (rxn10291_c), EC 2.7.8.12
   24 CDPglycerol + Diglucosyl-1,2 distearoylglycerol <=> 24 CMP + 24 H+ + Stearoyllipoteichoic acid (n=24), linked, unsubstituted  (cytosol)
   Genes: 47770__SBML_DOTTSBML_DOT__peg_._89

89. stearoyl-lipoteichoic acid synthesis (n=24), linked, glucose substituted (rxn10300_c), EC 2.4.1.52
   24 UDP-glucose + Stearoyllipoteichoic acid (n=24), linked, unsubstituted <=> 24 UDP + Stearoyllipoteichoic acid (n=24), linked, glucose substituted  (cytosol)
   Genes: 47770__SBML_DOTTSBML_DOT__peg_._85

90. stearoyl-lipoteichoic acid synthesis (n=24), unlinked, D-alanine substituted (rxn10318_c)
   24 ATP + 24 D-Alanine + Stearoyllipoteichoic acid (n=24), linked, unsubstituted => 24 PPi + 24 AMP + 48 H+ + Stearoyllipoteichoic acid (n=24), linked, D-alanine substituted  (cytosol)
   Genes: 47770__SBML_DOTTSBML_DOT__peg_._1265

91. stearoyl-lipoteichoic acid synthesis (n=24), linked, N-acetylglucosamine substituted (rxn10309_c), EC 2.7.8.-
   24 UDP-N-acetylglucosamine + Stearoyllipoteichoic acid (n=24), linked, unsubstituted => 24 UDP + Stearoyllipoteichoic acid (n=24), linked, N-acetyl-D-glucosamine  (cytosol)

92. isoheptadecanoyl-glycerol-3-phosphate O-acyltransferase (rxn10205_c), EC 2.3.1.15
   Glycerol-3-phosphate + fa11coa => CoA + 1-isoheptadecanoyl-sn-glycerol 3-phosphate  (cytosol)

93. isoheptadecanoyl-1-acylglycerol-3-phosphate O-acyltransferase (rxn10214_c), EC 2.3.1.51
   fa11coa + 1-isoheptadecanoyl-sn-glycerol 3-phosphate => CoA + H+ + 1,2-diisoheptadecanoyl-sn-glycerol 3-phosphate  (cytosol)

94. isoheptadecanoyl-phosphatidate cytidylyltransferase (rxn10220_c), EC 2.7.7.41
   CTP + 1,2-diisoheptadecanoyl-sn-glycerol 3-phosphate <=> PPi + H+ + CDP-1,2-diisoheptadecanoylglycerol  (cytosol)
   Genes: 47770__SBML_DOTTSBML_DOT__peg_._2076

95. isoheptadecanoyl-CDPdiacylglycerol-serine O-phosphatidyltransferase (rxn10226_c), EC 2.7.8.8
   L-Serine + CDP-1,2-diisoheptadecanoylglycerol => CMP + 2 H+ + Diisoheptadecanoylphosphatidylserine  (cytosol)

96. isoheptadecanoyl-phosphatidylserine decarboxylase (rxn10232_c), EC 4.1.1.65
   2 H+ + Diisoheptadecanoylphosphatidylserine => CO2 + Diisoheptadecanoylphosphatidylethanolamine  (cytosol)

97. isoheptadecanoyl-phosphatidic acid phosphatase (rxn10238_c), EC 3.1.3.4
   H2O + 1,2-diisoheptadecanoyl-sn-glycerol 3-phosphate => Phosphate + H+ + 1,2-Diisoheptadecanoyl-sn-glycerol  (cytosol)

98. isoheptadecanoyl-UDP-glucosyltransferase (monoglucosyl) (rxn10283_c)
   UDP-glucose + 1,2-Diisoheptadecanoyl-sn-glycerol => UDP + Monoglucosyl-1,2 diisoheptadecanoylglycerol  (cytosol)

99. isoheptadecanoyl-UDP-glucosyltransferase (diglucosyl) (rxn10274_c)
   UDP-glucose + Monoglucosyl-1,2 diisoheptadecanoylglycerol => UDP + Diglucosyl-1,2 diisoheptadecanoylglycerol  (cytosol)

100. isoheptadecanoyl-lipoteichoic acid synthesis (n=24), linked, unsubstituted (rxn10292_c), EC 2.7.8.12
   24 CDPglycerol + Diglucosyl-1,2 diisoheptadecanoylglycerol <=> 24 CMP + 24 H+ + Isoheptadecanoyllipoteichoic acid (n=24), linked, unsubstituted  (cytosol)
   Genes: 47770__SBML_DOTTSBML_DOT__peg_._89

101. isoheptadecanoyl-lipoteichoic acid synthesis (n=24), linked, glucose substituted (rxn10301_c), EC 2.4.1.52
   24 UDP-glucose + Isoheptadecanoyllipoteichoic acid (n=24), linked, unsubstituted <=> 24 UDP + Isoheptadecanoyllipoteichoic acid (n=24), linked, glucose substituted  (cytosol)
   Genes: 47770__SBML_DOTTSBML_DOT__peg_._85

102. isoheptadecanoyl-lipoteichoic acid synthesis (n=24), unlinked, D-alanine substituted (rxn10319_c)
   24 ATP + 24 D-Alanine + Isoheptadecanoyllipoteichoic acid (n=24), linked, unsubstituted => 24 PPi + 24 AMP + 48 H+ + Isoheptadecanoyllipoteichoic acid (n=24), linked, D-alanine substituted  (cytosol)
   Genes: 47770__SBML_DOTTSBML_DOT__peg_._1265

103. isoheptadecanoyl-lipoteichoic acid synthesis (n=24), linked, N-acetylglucosamine substituted (rxn10310_c), EC 2.7.8.-
   24 UDP-N-acetylglucosamine + Isoheptadecanoyllipoteichoic acid (n=24), linked, unsubstituted => 24 UDP + Isoheptadecanoyllipoteichoic acid (n=24), linked, N-acetyl-D-glucosamine  (cytosol)

104. anteisoheptadecanoyl-glycerol-3-phosphate O-acyltransferase (rxn10206_c), EC 2.3.1.15
   Glycerol-3-phosphate + fa12coa => CoA + 1-anteisoheptadecanoyl-sn-glycerol 3-phosphate  (cytosol)

105. anteisoheptadecanoyl-1-acylglycerol-3-phosphate O-acyltransferase (rxn10215_c), EC 2.3.1.51
   fa12coa + 1-anteisoheptadecanoyl-sn-glycerol 3-phosphate => CoA + H+ + 1,2-dianteisoheptadecanoyl-sn-glycerol 3-phosphate  (cytosol)

106. anteisoheptadecanoyl-phosphatidate cytidylyltransferase (rxn10221_c), EC 2.7.7.41
   CTP + 1,2-dianteisoheptadecanoyl-sn-glycerol 3-phosphate <=> PPi + H+ + CDP-1,2-dianteisoheptadecanoylglycerol  (cytosol)
   Genes: 47770__SBML_DOTTSBML_DOT__peg_._2076

107. anteisoheptadecanoyl-CDPdiacylglycerol-serine O-phosphatidyltransferase (rxn10227_c), EC 2.7.8.8
   L-Serine + CDP-1,2-dianteisoheptadecanoylglycerol => CMP + 2 H+ + Dianteisoheptadecanoylphosphatidylserine  (cytosol)

108. anteisoheptadecanoyl-phosphatidylserine decarboxylase (rxn10233_c), EC 4.1.1.65
   2 H+ + Dianteisoheptadecanoylphosphatidylserine => CO2 + Dianteisoheptadecanoylphosphatidylethanolamine  (cytosol)

109. anteisoheptadecanoyl-phosphatidic acid phosphatase (rxn10239_c), EC 3.1.3.4
   H2O + 1,2-dianteisoheptadecanoyl-sn-glycerol 3-phosphate => Phosphate + H+ + 1,2-Dianteisoheptadecanoyl-sn-glycerol  (cytosol)

110. anteisoheptadecanoyl-UDP-glucosyltransferase (monoglucosyl) (rxn10284_c)
   UDP-glucose + 1,2-Dianteisoheptadecanoyl-sn-glycerol => UDP + Monoglucosyl-1,2 dianteisoheptadecanoylglycerol  (cytosol)

111. anteisoheptadecanoyl-UDP-glucosyltransferase (diglucosyl) (rxn10275_c)
   UDP-glucose + Monoglucosyl-1,2 dianteisoheptadecanoylglycerol => UDP + Diglucosyl-1,2 dianteisoheptadecanoylglycerol  (cytosol)

112. anteisoheptadecanoyl-lipoteichoic acid synthesis (n=24), linked, unsubstituted (rxn10293_c), EC 2.7.8.12
   24 CDPglycerol + Diglucosyl-1,2 dianteisoheptadecanoylglycerol <=> 24 CMP + 24 H+ + Anteisoheptadecanoyllipoteichoic acid (n=24), linked, unsubstituted  (cytosol)
   Genes: 47770__SBML_DOTTSBML_DOT__peg_._89

113. anteisoheptadecanoyl-lipoteichoic acid synthesis (n=24), linked, glucose substituted (rxn10302_c), EC 2.4.1.52
   24 UDP-glucose + Anteisoheptadecanoyllipoteichoic acid (n=24), linked, unsubstituted <=> 24 UDP + Anteisoheptadecanoyllipoteichoic acid (n=24), linked, glucose substituted  (cytosol)
   Genes: 47770__SBML_DOTTSBML_DOT__peg_._85

114. anteisoheptadecanoyl-lipoteichoic acid synthesis (n=24), unlinked, D-alanine substituted (rxn10320_c)
   24 ATP + 24 D-Alanine + Anteisoheptadecanoyllipoteichoic acid (n=24), linked, unsubstituted => 24 PPi + 24 AMP + 48 H+ + Anteisoheptadecanoyllipoteichoic acid (n=24), linked, D-alanine substituted  (cytosol)
   Genes: 47770__SBML_DOTTSBML_DOT__peg_._1265

115. anteisoheptadecanoyl-lipoteichoic acid synthesis (n=24), linked, N-acetylglucosamine substituted (rxn10311_c), EC 2.7.8.-
   24 UDP-N-acetylglucosamine + Anteisoheptadecanoyllipoteichoic acid (n=24), linked, unsubstituted => 24 UDP + Anteisoheptadecanoyllipoteichoic acid (n=24), linked, N-acetyl-D-glucosamine  (cytosol)

116. NADH dehydrogenase (menaquinone-8 & 0 protons) (rxn08971_c), EC 1.6.5.3
   NADH + H+ + Menaquinone 8 => NAD + Menaquinol 8  (cytosol)
   Genes: 47770__SBML_DOTTSBML_DOT__peg_._1659

117. quinone reductase (rxn08976_c), EC 1.6.5.2, 1.6.5.3
   NADH + H+ + 2-Demethylmenaquinone 8 <=> NAD + 2-Demethylmenaquinol 8  (cytosol)
   Genes: 47770__SBML_DOTTSBML_DOT__peg_._1659

118. rxn02687 (rxn02687_c), EC 1.1.1.379, 1.2.1.-
   NAD + (R)-Mandelate <=> NADH + H+ + Benzoylformate  (cytosol)
   Genes: 47770__SBML_DOTTSBML_DOT__peg_._355

119. ATP:sedoheptulose 1-phosphotransferase (rxn02703_c), EC 2.7.1.3
   ATP + Volemulose <=> ADP + Sedoheptulose 1-phosphate  (cytosol)
   Genes: 47770__SBML_DOTTSBML_DOT__peg_._1679

120. reduced-riboflavin:NAD+ oxidoreductase (rxn08521_c), EC 1.5.1.30, 1.5.1.41
   NADH + 2 H+ + Riboflavin <=> NAD + Reduced riboflavin  (cytosol)
   Genes: 47770__SBML_DOTTSBML_DOT__peg_._168

121. NAD kinase (dTTP) (rxn10060_c), EC 2.7.1.23
   NAD + TTP <=> NADP + H+ + dTDP  (cytosol)
   Genes: 47770__SBML_DOTTSBML_DOT__peg_._736

122. methionyl aminopeptidase (rxn12638_c)
   H2O + gly-pro-L => Glycine + L-Proline  (cytosol)
   Genes: 47770__SBML_DOTTSBML_DOT__peg_._705 or 47770__SBML_DOTTSBML_DOT__peg_._172

123. isotetradecanoyl-phosphatidate cytidylyltransferase (rxn10222_c), EC 2.7.7.41
   CTP + 1,2-diisotetradecanoyl-sn-glycerol 3-phosphate <=> PPi + H+ + CDP-1,2-diisotetradecanoylglycerol  (cytosol)
   Genes: 47770__SBML_DOTTSBML_DOT__peg_._2076

124. lactate oxidation (rxn08792_c), EC 1.1.2.3
   L-Lactate + Ubiquinone-8 => Pyruvate + Ubiquinol-8  (cytosol)
   Genes: 47770__SBML_DOTTSBML_DOT__peg_._1726 or 47770__SBML_DOTTSBML_DOT__peg_._1857 or 47770__SBML_DOTTSBML_DOT__peg_._306 or 47770__SBML_DOTTSBML_DOT__peg_._626